Phenylalanine, tyrosine and tryptophan biosynthesis in Lactiplantibacillus plantarum
Subsystem of Lactobacillus plantarum strain CLP0611 (Tjmoutinho/Lactobacillus), a genome-scale metabolic model of Lactiplantibacillus plantarum. It holds 16 reactions and 15 genes.
The model file names no subsystems; reactions are grouped by the subsystem or pathway that their identifiers have in BiGG, VMH, KEGG or MetaCyc, so a group may be only a fragment of its pathway.

- ATP + Shikimate ⇌ ADP + H+ + 3-phosphoshikimate in the cytosol. ATP:shikimate 3-phosphotransferase (EC 2.7.1.71), encoded by 1590_._386_._peg_._1669.
- Phosphoenolpyruvate + 3-phosphoshikimate → Phosphate + 5-O--1-Carboxyvinyl-3-phosphoshikimate in the cytosol. Phosphoenolpyruvate:3-phosphoshikimate 5-O-(1-carboxyvinyl)-transferase (EC 2.5.1.19), no gene assigned.
- 5-O--1-Carboxyvinyl-3-phosphoshikimate → Phosphate + Chorismate in the cytosol. 5-O-(1-Carboxyvinyl)-3-phosphoshikimate phosphate-lyase (chorismate-forming) (EC 4.2.3.5), encoded by 1590_._386_._peg_._1673.
- L-Glutamine + Chorismate → Pyruvate + L-Glutamate + H+ + Anthranilate in the cytosol. Chorismate pyruvate-lyase (amino-accepting) (EC 4.1.3.27), encoded by 1590_._386_._peg_._1334.
- Anthranilate + PRPP → PPi + H+ + N-5-phosphoribosyl-anthranilate in the cytosol. N-(5-Phospho-D-ribosyl)anthranilate:pyrophosphate phosphoribosyl-transferase (EC 2.4.2.18), encoded by 1590_._386_._peg_._1336.
- N-5-phosphoribosyl-anthranilate ⇌ 1-(2-carboxyphenylamino)-1-deoxyribulose 5-phosphate in the cytosol. N-(5-Phospho-beta-D-ribosyl)anthranilate ketol-isomerase (EC 5.3.1.24), encoded by 1590_._386_._peg_._1338.
- H+ + 1-(2-carboxyphenylamino)-1-deoxyribulose 5-phosphate → H2O + CO2 + Indoleglycerol phosphate in the cytosol. 1-(2-Carboxyphenylamino)-1-deoxy-D-ribulose-5-phosphate carboxy-lyase(cyclizing) (EC 4.1.1.48), encoded by 1590_._386_._peg_._1337.
- Indoleglycerol phosphate ⇌ Glyceraldehyde3-phosphate + indol in the cytosol. (1S,2R)-1-C-(indol-3-yl)glycerol 3-phosphate D-glyceraldehyde-3-phosphate-lyase (EC 4.1.2.8, 4.2.1.20), encoded by 1590_._386_._peg_._1339 and 1590_._386_._peg_._1340.
- L-Serine + indol → H2O + L-Tryptophan in the cytosol. L-serine hydro-lyase (adding indole; L-tryptophan-forming) (EC 4.2.1.122, 4.2.1.20), encoded by 1590_._386_._peg_._1339 and 1590_._386_._peg_._1340.
- NH3 + Chorismate → H2O + Pyruvate + H+ + Anthranilate in the cytosol. chorismate pyruvate-lyase (amino-accepting; anthranilate-forming) (EC 4.1.3.27), encoded by 1590_._386_._peg_._1334.
- NAD + Prephenate → NADH + CO2 + p-hydroxyphenylpyruvate in the cytosol. Prephenate:NAD+ oxidoreductase(decarboxylating) (EC 1.3.1.12), encoded by 1590_._386_._peg_._1670.
- NADP + Prephenate → NADPH + CO2 + p-hydroxyphenylpyruvate in the cytosol. Prephenate:NADP+ oxidoreductase(decarboxylating) (EC 1.3.1.13), encoded by 1590_._386_._peg_._1670.
- NADP + Shikimate ⇌ NADPH + H+ + 3-Dehydroshikimate in the cytosol. Shikimate:NADP+ 3-oxidoreductase (EC 1.1.1.25, 1.1.1.282), encoded by 1590_._386_._peg_._3054 or 1590_._386_._peg_._3057 or 1590_._386_._peg_._3058.
- H2O + Phosphoenolpyruvate + D-Erythrose4-phosphate → Phosphate + DAHP in the cytosol. Phosphoenolpyruvate:D-erythrose-4-phosphate C-(1-carboxyvinyl)transferase (phosphate hydrolysing, 2-carboxy-2-oxoethyl-forming) (EC 2.5.1.54, 4.1.2.15), encoded by 1590_._386_._peg_._885.
- DAHP → Phosphate + 5-Dehydroquinate in the cytosol. 2-Dehydro-3-deoxy-D-arabino-heptonate 7-phosphate phosphate-lyase (cyclyzing) (EC 4.2.3.4), encoded by 1590_._386_._peg_._886.
- 5-Dehydroquinate → H2O + 3-Dehydroshikimate in the cytosol. 3-Dehydroquinate hydro-lyase (EC 4.2.1.10), encoded by 1590_._386_._peg_._3053.

Genes: 1590_._386_._peg_._1339, 1590_._386_._peg_._1340, 1590_._386_._peg_._1669, 1590_._386_._peg_._1670, 1590_._386_._peg_._886, 1590_._386_._peg_._1334, 1590_._386_._peg_._3054, 1590_._386_._peg_._3057, 1590_._386_._peg_._3058, 1590_._386_._peg_._1673, 1590_._386_._peg_._1338, 1590_._386_._peg_._1336, 1590_._386_._peg_._3053, 1590_._386_._peg_._885, 1590_._386_._peg_._1337